One subsystem of Path2Models BMID000000142709, a genome-scale metabolic model of Methylophaga sp. (strain JAM7): 2 reactions and 2 genes.
The model assigns no subsystems; reactions are grouped by the KEGG pathway of their KEGG reaction, so a group may be only a fragment of its pathway. Arrows are two-way because the pipeline did not curate directions.

1. UDP-glucose:NAD+ 6-oxidoreductase, EC 1.1.1.22
   H2O + UDP-D-glucose(2-) + 2 NAD(+) <=> 3 H(+) + 2 NADH(2-) + UDP-alpha-D-glucuronate(3-)  (intracellular)
   Genes: Q7C_743

2. R07671, EC 2.7.1.69
   ascorbate + Protein N(pi)-phospho-L-histidine <=> Protein histidine + L-ascorbate-6-phosphate  (intracellular)
   Genes: Q7C_1699

Genes: Q7C_743, Q7C_1699

Subsystem: Ascorbate and aldarate metabolism